# O-Antigen nucleotide sugar biosynthesis - Sinorhizobium fredii NGR234
KEGG pathway rhi00541
Organism: Sinorhizobium fredii NGR234 (Prokaryotes > Bacteria > Alphaproteobacteria > Sinorhizobium)
Derived from the reference map by orthology, which does not show that the pathway is active here.
Class: Metabolism > Glycan biosynthesis and metabolism

[dTDP-L-Rha biosynthesis, Glc-1P => dTDP-L-Rha (module M00793, complete in this genome)]
1. D-Glucose 1-phosphate => dTDP-glucose. dTTP + D-Glucose 1-phosphate <=> Diphosphate + dTDP-glucose (R02328, EC 2.7.7.24). Catalysed by glucose-1-phosphate thymidylyltransferase: rmlA (NGR_a03560).
2. dTDP-glucose => dTDP-4-oxo-6-deoxy-D-glucose. dTDP-glucose <=> dTDP-4-oxo-6-deoxy-D-glucose + H2O (R06513, EC 4.2.1.46). Catalysed by dTDP-glucose 4,6-dehydratase: rmlB (NGR_a03580).
3. dTDP-4-oxo-6-deoxy-D-glucose <=> dTDP-4-dehydro-beta-L-rhamnose (R06514, EC 5.1.3.13). Catalysed by dTDP-4-dehydrorhamnose 3,5-epimerase: rmlC (NGR_c24400), rmlC (NGR_a03520), rfbC (NGR_b13410).
4. dTDP-4-dehydro-beta-L-rhamnose => dTDP-L-rhamnose. dTDP-L-rhamnose + NADP+ <=> dTDP-4-dehydro-beta-L-rhamnose + NADPH + H+ (R02777, EC 1.1.1.133). Catalysed by dTDP-4-dehydrorhamnose reductase: rmlD (NGR_a03570).

[GDP-L-Fuc biosynthesis, GDP-Man => GDP-L-Fuc (module M01016, complete in this genome)]
1. GDP-mannose => GDP-4-dehydro-6-deoxy-D-mannose. GDP-mannose <=> GDP-4-dehydro-6-deoxy-D-mannose + H2O (R00888, EC 4.2.1.47). Catalysed by GDPmannose 4,6-dehydratase: noeL (NGR_a00410).
2. GDP-4-dehydro-6-deoxy-D-mannose => GDP-L-fucose. GDP-L-fucose + NADP+ <=> GDP-4-dehydro-6-deoxy-D-mannose + NADPH + H+ (R05692, EC 1.1.1.271). Catalysed by GDP-L-fucose synthase: nolK (NGR_a00420).

[CMP-Pse5Ac7Ac biosynthesis, UDP-GlcNAc => CMP-Pse5Ac7Ac (module M01007, partly present)]
1. UDP-N-acetyl-alpha-D-glucosamine => UDP-2-acetamido-2,6-dideoxy-beta-L-arabino-hexos-4-ulose. UDP-N-acetyl-alpha-D-glucosamine <=> UDP-2-acetamido-2,6-dideoxy-beta-L-arabino-hexos-4-ulose + H2O (R09697, EC 4.2.1.115). Catalysed by UDP-N-acetylglucosamine 4,6-dehydratase: rkpL (NGR_b09450).
2. UDP-2-acetamido-2,6-dideoxy-beta-L-arabino-hexos-4-ulose => UDP-4-amino-4,6-dideoxy-N-acetyl-beta-L-altrosamine. Reaction R09825. No gene is listed for this step.
3. UDP-4-amino-4,6-dideoxy-N-acetyl-beta-L-altrosamine => UDP-2,4-bis(acetamido)-2,4,6-trideoxy-beta-L-altropyranose. Reaction R09842. No gene is listed for this step.
4. UDP-2,4-bis(acetamido)-2,4,6-trideoxy-beta-L-altropyranose => 2,4-Bis(acetamido)-2,4,6-trideoxy-beta-L-altropyranose. UDP-2,4-bis(acetamido)-2,4,6-trideoxy-beta-L-altropyranose + H2O <=> 2,4-Bis(acetamido)-2,4,6-trideoxy-beta-L-altropyranose + UDP (R09834, EC 3.6.1.57). Catalysed by UDP-2,4-diacetamido-2,4,6-trideoxy-beta-L-altropyranose hydrolase: rkpO (NGR_b09480).
5. 2,4-Bis(acetamido)-2,4,6-trideoxy-beta-L-altropyranose => Pseudaminic acid. Reaction R09841. No gene is listed for this step.
6. Pseudaminic acid => CMP-pseudaminic acid. Pseudaminic acid + CTP <=> CMP-pseudaminic acid + Diphosphate (R09843, EC 2.7.7.81). Catalysed by pseudaminic acid cytidylyltransferase: rkpN (NGR_b09470).

[CDP-Abe biosynthesis, Glc-1P => CDP-Abe (module M01030, partly present)]
1. D-Glucose 1-phosphate <=> CDP-glucose. CTP + D-Glucose 1-phosphate <=> Diphosphate + CDP-glucose (R00956, EC 2.7.7.33). Catalysed by glucose-1-phosphate cytidylyltransferase: ddhA (NGR_c24340), rfbF (NGR_b13430).
2. CDP-glucose => CDP-4-dehydro-6-deoxy-D-glucose. CDP-glucose <=> CDP-4-dehydro-6-deoxy-D-glucose + H2O (R02426, EC 4.2.1.45). Catalysed by CDP-glucose 4,6-dehydratase: ddhB (NGR_c24350).
3. CDP-4-dehydro-6-deoxy-D-glucose => CDP-4-dehydro-3,6-dideoxy-D-glucose. Reaction R03391 or R03392. No gene is listed for this step.
4. CDP-4-dehydro-3,6-dideoxy-D-glucose => CDP-abequose. Reaction R08711. No gene is listed for this step.

[Further reactions]
UDP-glucose => UDP-glucuronate. UDP-glucose + H2O + 2 NAD+ <=> UDP-glucuronate + 2 NADH + 2 H+ (R00286, EC 1.1.1.22). Catalysed by UDPglucose 6-dehydrogenase: ugdH (NGR_c08370).
UDP-N-acetyl-alpha-D-glucosamine => UDP-N-acetyl-2-amino-2-deoxy-D-glucuronate. UDP-N-acetyl-alpha-D-glucosamine + 2 NAD+ + H2O <=> UDP-N-acetyl-2-amino-2-deoxy-D-glucuronate + 2 NADH + 2 H+ (R00421, EC 1.1.1.136). Catalysed by UDP-N-acetyl-D-glucosamine dehydrogenase: NGR_b12290.
D-Mannose 1-phosphate <=> GDP-mannose. GTP + D-Mannose 1-phosphate <=> Diphosphate + GDP-mannose (R00885, EC 2.7.7.13). Catalysed by mannose-1-phosphate guanylyltransferase: noeJ (NGR_a00380).
D-Glucose 1-phosphate <=> UDP-glucose. UTP + D-Glucose 1-phosphate <=> Diphosphate + UDP-glucose (R00289, EC 2.7.7.9). Catalysed by UTP--glucose-1-phosphate uridylyltransferase: exoN (NGR_c28650), NGR_b18390.
N-Acetyl-alpha-D-glucosamine 1-phosphate => UDP-N-acetyl-alpha-D-glucosamine. UTP + N-Acetyl-alpha-D-glucosamine 1-phosphate <=> Diphosphate + UDP-N-acetyl-alpha-D-glucosamine (R00416, EC 2.7.7.23). Catalysed by bifunctional UDP-N-acetylglucosamine pyrophosphorylase / glucosamine-1-phosphate N-acetyltransferase: NGR_c14640.

[Other genes on the map]
galE (NGR_c01880): UDP-glucose 4-epimerase protein [K01784; EC 5.1.3.2]
NGR_b18230: UDP-glucose 4-epimerase [K01784; EC 5.1.3.2]
NGR_c36980: NAD-dependent epimerase/dehydratase [K01784; EC 5.1.3.2]
NGR_b15670: putative UDP-glucose 4-epimerase protein [K01784; EC 5.1.3.2]
NGR_b00070: NAD-dependent epimerase/dehydratase [K01784; EC 5.1.3.2]
NGR_c02350: UDP-galactopyranose mutase [K01854; EC 5.4.99.9]
NGR_c08380: UDP-glucuronate 5'-epimerase [K08679; EC 5.1.3.6]
noeK (NGR_a00390): phosphomanomutase; nodulation protein NoeK [K01840; EC 5.4.2.8]

[Modules complete in this genome]
dTDP-L-Rha biosynthesis, Glc-1P => dTDP-L-Rha (M00793)
GDP-L-Fuc biosynthesis, GDP-Man => GDP-L-Fuc (M01016)
